A KEGG organism pathway
Organism: Gordonia sp. JH63 (Prokaryotes > Bacteria > Actinomycetota > Gordonia)
The steps and any description are KEGG's general ones. This genome's genes are matched to them by orthology.

Reaction sequence 1
(1) D-Glucose 1-phosphate => dTDP-glucose. dTTP + D-Glucose 1-phosphate <=> Diphosphate + dTDP-glucose (R02328, EC 2.7.7.24). Catalysed by glucose-1-phosphate thymidylyltransferase: rfbA (GR168_02890).
(2) dTDP-glucose => dTDP-4-oxo-6-deoxy-D-glucose. dTDP-glucose <=> dTDP-4-oxo-6-deoxy-D-glucose + H2O (R06513, EC 4.2.1.46). Catalysed by dTDP-glucose 4,6-dehydratase: rfbB (GR168_02885).
(3) dTDP-4-oxo-6-deoxy-D-glucose <=> dTDP-4-dehydro-beta-L-rhamnose (R06514, EC 5.1.3.13). Catalysed by dTDP-4-dehydrorhamnose 3,5-epimerase: GR168_02895.
(4) dTDP-4-dehydro-beta-L-rhamnose => dTDP-L-rhamnose. dTDP-L-rhamnose + NADP+ <=> dTDP-4-dehydro-beta-L-rhamnose + NADPH + H+ (R02777, EC 1.1.1.133). Catalysed by dTDP-4-dehydrorhamnose reductase: rfbD (GR168_08705).

Further reactions
* D-Glucose 1-phosphate <=> D-Glucose 6-phosphate (R08639, EC 5.4.2.2). Catalysed by phosphoglucomutase: GR168_16530.
* D-Glucose 6-phosphate <=> 1D-myo-Inositol 3-phosphate (R07324, EC 5.5.1.4). Catalysed by myo-inositol-1-phosphate synthase: GR168_22200.
* 1D-myo-Inositol 3-phosphate => myo-Inositol. 1D-myo-Inositol 3-phosphate + H2O <=> myo-Inositol + Orthophosphate (R01187, EC 3.1.3.25). Catalysed by myo-inositol-1(or 4)-monophosphatase: GR168_10610, GR168_14195.
* D-Glucose => D-Glucose 6-phosphate. ATP + D-Glucose <=> ADP + D-Glucose 6-phosphate (R00299, EC 2.7.1.2). Catalysed by glucokinase: GR168_14605.

This pathway is Streptomycin biosynthesis - Gordonia sp. JH63.
KEGG pathway goj00521
Class: Metabolism > Biosynthesis of other secondary metabolites

Modules complete in this genome
* dTDP-L-Rha biosynthesis, Glc-1P => dTDP-L-Rha (M00793)
